L_lactis_NZ9000 (DriesClose/Validation-PaRMMoSaHN): 2-oxoisovalerate decarboxylation to isobutanoyl-CoA
Organism: an organism or community that the file does not name
21 reactions and 5 genes.

1. pyruvate:NAD+ 2-oxidoreductase (CoA-acetylating) (rxn00154_c0), EC 1.8.1.4, 1.6.4.3
   Pyruvate + NAD + CoA => CO2 + NADH + Acetyl-CoA  (cytosol)
   Genes: (KDHFCO_00395 and KDHFCO_00400) or KDHFCO_00385 or KDHFCO_00390 or KDHFCO_12095
   KEGG R00209; MetaNetX MNXR102425

2. glycine synthase (rxn00908_c0), EC 1.8.1.4, 1.6.4.3
   NAD + Glycine + Tetrahydrofolate => CO2 + NADH + NH3 + 5-10-Methylenetetrahydrofolate  (cytosol)
   Genes: KDHFCO_00385 or KDHFCO_12095
   KEGG R01221; MetaNetX MNXR100330

3. Dihydrolipoamide:NAD+ oxidoreductase (rxn01241_c0), EC 1.8.1.4, 1.6.4.3
   NAD + Dihydrolipoamide <=> H+ + NADH + Lipoamide  (cytosol)
   Genes: KDHFCO_00385 or KDHFCO_12095
   KEGG R01698; MetaNetX MNXR100066

4. 3-methyl-2-oxobutanoate:[dihydrolipoyllysine-residue (2-methylpropanoyl)transferase] lipoyllysine 2-oxidoreductase (decarboxylating, acceptor-2-methylpropanoylating) (rxn01244_c0), EC 1.2.4.4, 1.2.4.3
   H+ + 3-Methyl-2-oxobutanoate + Lipoamide => CO2 + S-(2-Methylpropionyl)-dihydrolipoamide  (cytosol)
   Genes: KDHFCO_00395 and KDHFCO_00400

5. 2-methylpropanoyl-CoA:enzyme N6-(dihydrolipoyl)lysine S-(2-methylpropanoyl)transferase (rxn01925_c0), EC 2.3.1.168
   Isobutyryl-CoA + Dihydrolipoamide <=> CoA + S-(2-Methylpropionyl)-dihydrolipoamide  (cytosol)
   Genes: KDHFCO_00390

6. rxn07431 (rxn07431_c0), EC 1.2.4.4, 1.2.4.3
   Lipoamide + 2-Methyl-1-hydroxypropyl-TPP <=> TPP + S-(2-Methylpropionyl)-dihydrolipoamide  (cytosol)
   Genes: KDHFCO_00395 and KDHFCO_00400

7. rxn07430 (rxn07430_c0), EC 1.2.4.4, 1.2.4.3
   H+ + TPP + 3-Methyl-2-oxobutanoate => CO2 + 2-Methyl-1-hydroxypropyl-TPP  (cytosol)
   Genes: KDHFCO_00395 and KDHFCO_00400
   KEGG R07599; MetaNetX MNXR101693

8. rxn07432 (rxn07432_c0), EC 1.2.4.4, 1.2.4.3
   H+ + TPP + 4MOP => CO2 + 3-Methyl-1-hydroxybutyl-TPP  (cytosol)
   Genes: KDHFCO_00395 and KDHFCO_00400
   KEGG R07601; MetaNetX MNXR101698

9. rxn07433 (rxn07433_c0), EC 1.2.4.4, 1.2.4.3
   Lipoamide + 3-Methyl-1-hydroxybutyl-TPP <=> TPP + S-(3-Methylbutanoyl)-dihydrolipoamide-E  (cytosol)
   Genes: KDHFCO_00395 and KDHFCO_00400

10. rxn07434 (rxn07434_c0), EC 1.2.4.4, 1.2.4.3
   H+ + TPP + 3MOP => CO2 + 2-Methyl-1-hydroxybutyl-TPP  (cytosol)
   Genes: KDHFCO_00395 and KDHFCO_00400
   KEGG R07603; MetaNetX MNXR101697

11. rxn07435 (rxn07435_c0), EC 1.2.4.4, 1.2.4.3
   Lipoamide + 2-Methyl-1-hydroxybutyl-TPP <=> TPP + S-(2-Methylbutanoyl)-dihydrolipoamide-E  (cytosol)
   Genes: KDHFCO_00395 and KDHFCO_00400

12. (S)-2-methylbutanoyl-CoA:enzyme N6-(dihydrolipoyl)lysine S-(2-methylbutanoyl)transferase (rxn06335_c0), EC 2.3.1.168
   Dihydrolipoamide + 2-Methylbutyryl-CoA <=> CoA + S-(2-Methylbutanoyl)-dihydrolipoamide-E  (cytosol)
   Genes: KDHFCO_00390

13. 3-methylbutanoyl-CoA:enzyme N6-(dihydrolipoyl)lysine S-(3-methylbutanoyl)transferase (rxn06586_c0), EC 2.3.1.168
   Isovaleryl-CoA + Dihydrolipoamide <=> CoA + S-(3-Methylbutanoyl)-dihydrolipoamide-E  (cytosol)
   Genes: KDHFCO_00390

14. 4-methyl-2-oxopentanoate:[dihydrolipoyllysine-residue (2-methylpropanoyl)transferase] lipoyllysine 2-oxidoreductase (decarboxylating, acceptor-2-methylpropanoylating) (rxn06031_c0), EC 1.2.4.4, 1.2.4.3
   H+ + 4MOP + Lipoamide => CO2 + S-(3-Methylbutanoyl)-dihydrolipoamide-E  (cytosol)
   Genes: KDHFCO_00395 and KDHFCO_00400

15. (S)-3-Methyl-2-oxopentanoate:[dihydrolipoyllysine-residue (2-methylpropanoyl)transferase] lipoyllysine 2-oxidoreductase (decarboxylating, acceptor-2-methylpropanoylating) (rxn06621_c0), EC 1.2.4.4, 1.2.4.3
   H+ + Lipoamide + 3MOP => CO2 + S-(2-Methylbutanoyl)-dihydrolipoamide-E  (cytosol)
   Genes: KDHFCO_00395 and KDHFCO_00400

16. 2-oxoadipate dehydrogenase complex (rxn01418_c0), EC 1.8.1.4, 1.6.4.3
   H+ + NAD + CoA + 2-Oxoadipate => CO2 + NADH + Glutaryl-CoA  (cytosol)
   Genes: KDHFCO_00385 or KDHFCO_00390 or KDHFCO_12095
   KEGG R01933; MetaNetX MNXR94818

17. branched chain alpha-keto acid dehydrogenase E2 subunit (din3) (rxn02271_c0), EC 2.3.1.168
   Dihydrolipoamide + 2-Methylbutyryl-CoA <=> CoA + S-(2-Methylbutanoyl)-dihydrolipoamide  (cytosol)
   Genes: KDHFCO_00390

18. branched chain alpha-keto acid dehydrogenase E2 subunit (din3) (rxn02867_c0), EC 2.3.1.168
   Isovaleryl-CoA + Dihydrolipoamide <=> CoA + S-(3-Methylbutanoyl)-dihydrolipoamide  (cytosol)
   Genes: KDHFCO_00390

19. dihydrolipoylprotein:NAD+ oxidoreductase (rxn06493_c0), EC 1.8.1.4, 1.6.4.3
   NAD + Dihydrolipolprotein <=> H+ + NADH + Lipoylprotein  (cytosol)
   Genes: KDHFCO_00385 or KDHFCO_12095
   KEGG R03815; MetaNetX MNXR100069

20. 2-Oxoglutarate dehydrogenase complex (rxn08094_c0), EC 1.8.1.4, 1.6.4.3
   NAD + 2-Oxoglutarate + CoA => CO2 + NADH + Succinyl-CoA  (cytosol)
   Genes: KDHFCO_00385 or KDHFCO_00390 or KDHFCO_12095
   KEGG R08549; MetaNetX MNXR95655

21. enzyme N6-(dihydrolipoyl)lysine:NAD+ oxidoreductase (rxn15694_c0), EC 1.8.1.4, 1.6.4.3
   NAD + Dihydrolipoamide-E <=> H+ + NADH + Enzyme N6-(lipoyl)lysine  (cytosol)
   Genes: KDHFCO_00385 or KDHFCO_12095

Genes: KDHFCO_00395, KDHFCO_00400, KDHFCO_00385, KDHFCO_00390, KDHFCO_12095